Lysine metabolism in Bacteroides fragilis 638R
Subsystem of AGORA2 Bacteroides fragilis 638R, a genome-scale metabolic model of Bacteroides fragilis 638R, version 2.01. It holds 7 reactions and 7 genes.

reaction | equation | compartment | EC | gene rule | PMID
26DAPLLAT: L,L-diaminopimelate aminotransferase | LL-2,6-Diaminoheptanedioate + 2-Oxoglutarate ⇌ L-glutamate + H2O + H+ + 2,3,4,5-Tetrahydrodipicolinate | cytosol | 2.6.1.83 | 862962.26.peg.2750 | -
DAPE: diaminopimelate epimerase | LL-2,6-Diaminoheptanedioate ⇌ meso-2,6-Diaminoheptanedioate | cytosol | 5.1.1.7 | 862962.26.peg.2749 | -
DAPDC: diaminopimelate decarboxylase | meso-2,6-Diaminoheptanedioate + H+ → CO2 + L-lysine | cytosol | 4.1.1.20 | 862962.26.peg.2982 | -
LYSAM: Lysine 2,3-aminomutase (EC 5.4.3.2) | L-lysine ⇌ (3S)-3,6-Diaminohexanoate | cytosol | 5.4.3.2 | 862962.26.peg.3537 | -
DHDPS: dihydrodipicolinate synthase | L-Aspartate 4-semialdehyde + Pyruvate → 2,3-Dihydrodipicolinate + 2 H2O + H+ | cytosol | 4.3.3.7 | 862962.26.peg.2507 or 862962.26.peg.3945 | -
DHDPRy: dihydrodipicolinate reductase (NADPH) | 2,3-Dihydrodipicolinate + H+ + NADPH → NADP+ + 2,3,4,5-Tetrahydrodipicolinate | cytosol | 1.3.1.26 | 862962.26.peg.133 | -
L2A6ODs: L-2-Amino-6-oxopimelate conversion to 2,3,4,5-Tetrahydrodipicolinate (spontaneous) | L-2-Amino-6-oxopimelate → H2O + H+ + 2,3,4,5-Tetrahydrodipicolinate | cytosol | - | - | -

Genes: 862962.26.peg.2750, 862962.26.peg.2982, 862962.26.peg.2749, 862962.26.peg.133, 862962.26.peg.2507, 862962.26.peg.3945, 862962.26.peg.3537